Cyanoamino acid metabolism - Azoarcus sp. CIB
KEGG pathway azi00460
Organism: Azoarcus sp. CIB (Prokaryotes > Bacteria > Betaproteobacteria > Azoarcus)
Derived from the reference map by orthology, which does not show that the pathway is active here.
Class: Metabolism > Metabolism of other amino acids

## Reactions
- L-Asparagine => L-Aspartate. L-Asparagine + H2O <=> L-Aspartate + Ammonia (R00485, EC 3.5.1.1). Catalysed by L-asparaginase: AzCIB_4218.
- 3-Cyano-L-alanine => gamma-Glutamyl-beta-cyanoalanine. 3-Cyano-L-alanine + L-Glutamate <=> gamma-Glutamyl-beta-cyanoalanine + H2O (R03970, EC 2.3.2.2). Catalysed by gamma-glutamyltranspeptidase / glutathione hydrolase: AzCIB_3131.
- 3-Aminopropiononitrile => gamma-Glutamyl-beta-aminopropiononitrile. 3-Aminopropiononitrile + L-Glutamate <=> gamma-Glutamyl-beta-aminopropiononitrile + H2O (R03971, EC 2.3.2.2). Catalysed by gamma-glutamyltranspeptidase / glutathione hydrolase: AzCIB_3131.
- Glycine <=> L-Serine. 5,10-Methylenetetrahydrofolate + Glycine + H2O <=> Tetrahydrofolate + L-Serine (R00945, EC 2.1.2.1). Catalysed by glycine hydroxymethyltransferase: AzCIB_1169, AzCIB_0885, AzCIB_2134.
